ecoli-GEM-notannoted (hongzhonglu/AlphaGEM): Cofactor and Prosthetic Group Biosynthesis (part 1 of 2)
Organism: Escherichia coli str. K-12 substr. MG1655
219 reactions and 184 genes.
The model file names no subsystems; reactions are grouped by the subsystem or pathway that their identifiers have in BiGG, VMH, KEGG or MetaCyc, so a group may be only a fragment of its pathway.

1. glutathione oxidoreductase
   H+ + NADPH + Oxidized glutathione <-> 2 Reduced glutathione + NADP+  (cytoplasm)
   Genes: gor [b3500]

2. formaldehyde glutathione ligase (spontaneous), EC 4.4.1.22
   Formaldehyde + Reduced glutathione <-> hydroxymethylglutathione  (cytoplasm)
   Genes: none (spontaneous)

3. formaldehyde dehydrogenase, EC 1.1.1, 1.1.1.284
   NAD+ + hydroxymethylglutathione <-> H+ + S-Formylglutathione + NADH  (cytoplasm)
   Genes: frmA [b0356]

4. S-Formylglutathione hydralase
   H2O + S-Formylglutathione -> Formate + H+ + Reduced glutathione  (cytoplasm)
   Genes: yeiG [b2154] or frmB [b0355]

5. 3,4-Dihydroxy-2-butanone-4-phosphate synthase, EC 4.1.99.12
   D-Ribulose 5-phosphate -> Formate + H+ + 3,4-dihydroxy-2-butanone 4-phosphate  (cytoplasm)
   Genes: ribB [b3041]

6. riboflavin synthase, EC 2.5.1.78, 2.5.1.9
   4-(1-D-Ribitylamino)-5-aminouracil + 3,4-dihydroxy-2-butanone 4-phosphate -> 2 H2O + Phosphate + 6,7-Dimethyl-8-(1-D-ribityl)lumazine  (cytoplasm)
   Genes: ribE [b0415]

7. riboflavin synthase, EC 2.5.1.9
   2 6,7-Dimethyl-8-(1-D-ribityl)lumazine -> 4-(1-D-Ribitylamino)-5-aminouracil + Riboflavin  (cytoplasm)
   Genes: ribC [b1662]

8. riboflavin kinase, EC 2.7.1.26
   ATP + Riboflavin -> H+ + ADP + FMN  (cytoplasm)
   Genes: ribF [b0025]

9. FMN adenylyltransferase, EC 2.7.7.2
   H+ + ATP + FMN -> Diphosphate + FAD  (cytoplasm)
   Genes: ribF [b0025]

10. FMN reductase, EC 1.5.1.-, 1.5.1.38, 1.5.1.39
   H+ + NADPH + FMN -> Reduced FMN + NADP+  (cytoplasm)
   Genes: fre [b3844] or ssuE [b0937] or (cysJ [b2764] and cysI [b2763])

11. FMN reductase, EC 1.5.1.-, 1.5.1.36, 1.5.1.39
   H+ + NADH + FMN -> NAD+ + Reduced FMN  (cytoplasm)
   Genes: ssuE [b0937] or fre [b3844]

12. flavin reductase, EC 1.5.1.30, 1.5.1.41
   H+ + NADPH + Riboflavin -> NADP+ + Reduced riboflavin  (cytoplasm)
   Genes: fre [b3844] or (cysJ [b2764] and cysI [b2763])

13. flavin reductase (NAD), EC 1.5.1.36, 1.5.1.41
   H+ + NADH + Riboflavin -> NAD+ + Reduced riboflavin  (cytoplasm)
   Genes: fre [b3844]

14. NAD diphosphatase, EC 3.6.1.22, 3.6.1.9
   H2O + NAD+ -> NMN + 2 H+ + AMP  (cytoplasm)
   Genes: nudC [b3996] or ligA [b2411]

15. nicotinamide-nucleotide adenylyltransferase
   NMN + H+ + ATP -> Diphosphate + NAD+  (cytoplasm)
   Genes: nadR [b4390] or nadD [b0639]

16. nicotinamide-nucleotide amidase, EC 3.5.1.42
   NMN + H2O -> Ammonium + Nicotinate D-ribonucleotide  (cytoplasm)
   Genes: pncC [b2700]

17. Nicotinate-nucleotide dimethylbenzimidazole phosphoribosyltransferase, EC 2.4.2.21
   5,6-Dimethylbenzimidazole + Nicotinate D-ribonucleotide -> H+ + Nicotinate + N1-(5-Phospho-alpha-D-ribosyl)-5,6-dimethylbenzimidazole  (cytoplasm)
   Genes: cobT [b1991]

18. nicotinic acid mononucleotide pyrophosphorylase, EC 6.3.4.21
   H2O + ATP + Nicotinate + 5-Phospho-alpha-D-ribose 1-diphosphate -> Diphosphate + Phosphate + ADP + Nicotinate D-ribonucleotide  (cytoplasm)
   Genes: pncB [b0931]

19. alpha-ribazole 5-phosphate phosphatase, EC 3.1.3.73
   H2O + N1-(5-Phospho-alpha-D-ribosyl)-5,6-dimethylbenzimidazole -> N1-(alpha-D-ribosyl)-5,6-dimethylbenzimidazole + Phosphate  (cytoplasm)
   Genes: cobC [b0638]

20. Adenosylcobalamin 5'-phosphate synthase, EC 2.7.8.26
   N1-(alpha-D-ribosyl)-5,6-dimethylbenzimidazole + Adenosine-GDP-cobinamide -> Adenosylcobalamin + H+ + GMP  (cytoplasm)
   Genes: cobS [b1992]

21. cob(I)alamin adenosyltransferase, EC 2.5.1.17
   H+ + ATP + Cob(I)alamin <-> Adenosylcobalamin + Inorganic triphosphate  (cytoplasm)
   Genes: btuR [b1270]

22. Cobinamide adenyltransferase, EC 2.5.1.17
   H+ + Cobinamide + ATP <-> Adenosyl cobinamide + Inorganic triphosphate  (cytoplasm)
   Genes: btuR [b1270]

23. Adenosyl cobinamide kinase, EC 2.7.1.156
   Adenosyl cobinamide + ATP -> H+ + ADP + Adenosyl cobinamide phosphate  (cytoplasm)
   Genes: cobU [b1993]

24. Adenosyl cobinamide phosphate guanyltransferase, EC 2.7.7.62
   H+ + GTP + Adenosyl cobinamide phosphate -> Diphosphate + Adenosine-GDP-cobinamide  (cytoplasm)
   Genes: cobU [b1993]

25. NMN nucleosidase, EC 3.2.2.14
   NMN + H2O -> Nicotinamide + H+ + alpha-D-Ribose 5-phosphate  (cytoplasm)

26. nicotinamidase, EC 3.5.1.19
   H2O + Nicotinamide -> Ammonium + Nicotinate  (cytoplasm)
   Genes: pncA [b1768]

27. hydroxymethylpyrimidine kinase (ATP), EC 2.7.1.49
   4-Amino-5-hydroxymethyl-2-methylpyrimidine + ATP -> H+ + ADP + 4-Amino-2-methyl-5-phosphomethylpyrimidine  (cytoplasm)
   Genes: thiD [b2103] or pdxK [b2418]

28. phosphomethylpyrimidine kinase, EC 2.7.4.7
   ATP + 4-Amino-2-methyl-5-phosphomethylpyrimidine -> ADP + 2-Methyl-4-amino-5-hydroxymethylpyrimidine diphosphate  (cytoplasm)
   Genes: thiD [b2103]

29. thiamine-phosphate diphosphorylase
   H+ + 2-Methyl-4-amino-5-hydroxymethylpyrimidine diphosphate + 4-Methyl-5-(2-phosphoethyl)-thiazole -> Diphosphate + Thiamin monophosphate  (cytoplasm)
   Genes: thiE [b3993]

30. thiamine-phosphate kinase
   ATP + Thiamin monophosphate -> ADP + Thiamine diphosphate  (cytoplasm)
   Genes: thiL [b0417]

31. thiamin pyrophosphatase
   H2O + Thiamine diphosphate -> H+ + Thiamin monophosphate + Phosphate  (cytoplasm)
   Genes: nudJ [b1134]

32. ThDP adenylyl transferase, EC 2.7.7
   H+ + ADP + Thiamine diphosphate -> adenosine thiamine triphosphate + Phosphate  (cytoplasm)

33. 2-Methyl-4-amino-5-hydroxymethylpyrimidine diphosphatase
   H2O + 2-Methyl-4-amino-5-hydroxymethylpyrimidine diphosphate -> H+ + Phosphate + 4-Amino-2-methyl-5-phosphomethylpyrimidine  (cytoplasm)
   Genes: cof [b0446] or nudJ [b1134]

34. NAD kinase, EC 2.7.1.23
   ATP + NAD+ -> H+ + ADP + NADP+  (cytoplasm)
   Genes: nadK [b2615]

35. isochorismate synthase, EC 5.4.4.2
   chorismate <-> Isochorismate  (cytoplasm)
   Genes: menF [b2265]

36. isochorismatase, EC 3.3.2.1
   H2O + Isochorismate -> 2,3-Dihydro-2,3-dihydroxybenzoate + Pyruvate  (cytoplasm)
   Genes: entB [b0595]

37. 2,3-dihydro-2,3-dihydroxybenzoate dehydrogenase, EC 1.3.1.28
   2,3-Dihydro-2,3-dihydroxybenzoate + NAD+ <-> H+ + 2,3-Dihydroxybenzoate + NADH  (cytoplasm)
   Genes: entA [b0596]

38. 2,3-dihydroxybenzoate adenylate synthase, EC 2.7.7.58
   H+ + ATP + 2,3-Dihydroxybenzoate -> Diphosphate + (2,3-Dihydroxybenzoyl)adenylate  (cytoplasm)
   Genes: entE [b0594]

39. enterochelin synthase
   3 (2,3-Dihydroxybenzoyl)adenylate + 3 L-seryl-AMP -> 9 H+ + 6 AMP + Enterochelin  (cytoplasm)
   Genes: entD [b0583]

40. 1-deoxy-D-xylulose 5-phosphate synthase, EC 2.2.1.7
   Pyruvate + H+ + Glyceraldehyde 3-phosphate -> CO2 + 1-deoxy-D-xylulose 5-phosphate  (cytoplasm)
   Genes: dxs [b0420]

41. 1-deoxy-D-xylulose reductoisomerase, EC 1.1.1.267
   H+ + NADPH + 1-deoxy-D-xylulose 5-phosphate -> 2-C-methyl-D-erythritol 4-phosphate + NADP+  (cytoplasm)
   Genes: dxr [b0173]

42. 2-C-methyl-D-erythritol 4-phosphate cytidylyltransferase
   H+ + CTP + 2-C-methyl-D-erythritol 4-phosphate -> Diphosphate + 4-(cytidine 5'-diphospho)-2-C-methyl-D-erythritol  (cytoplasm)
   Genes: ispD [b2747]

43. 4-(cytidine 5'-diphospho)-2-C-methyl-D-erythritol kinase, EC 2.7.1.148
   ATP + 4-(cytidine 5'-diphospho)-2-C-methyl-D-erythritol -> H+ + ADP + 2-phospho-4-(cytidine 5'-diphospho)-2-C-methyl-D-erythritol  (cytoplasm)
   Genes: ispE [b1208]

44. 2-C-methyl-D-erythritol 2,4-cyclodiphosphate synthase
   2-phospho-4-(cytidine 5'-diphospho)-2-C-methyl-D-erythritol -> 2-C-methyl-D-erythritol 2,4-cyclodiphosphate + CMP  (cytoplasm)
   Genes: ispF [b2746]

45. 2C-methyl-D-erythritol 2,4 cyclodiphosphate dehydratase
   H+ + 2-C-methyl-D-erythritol 2,4-cyclodiphosphate + 2 Flavodoxin reduced -> 1-hydroxy-2-methyl-2-(E)-butenyl 4-diphosphate + H2O + 2 flavodoxin semi oxidized  (cytoplasm)
   Genes: (ispG [b2515] and fldB [b2895]) or (ispG [b2515] and fldA [b0684])

46. 1-hydroxy-2-methyl-2-(E)-butenyl 4-diphosphate reductase (dmpp), EC 1.17.1.2
   1-hydroxy-2-methyl-2-(E)-butenyl 4-diphosphate + H+ + NADH -> H2O + NAD+ + Dimethylallyl diphosphate  (cytoplasm)
   Genes: ispH [b0029]

47. dimethylallyltranstransferase, EC 2.5.1.1
   Isopentenyl diphosphate + Dimethylallyl diphosphate -> Diphosphate + Geranyl diphosphate  (cytoplasm)
   Genes: ispA [b0421]

48. geranyltranstransferase
   Isopentenyl diphosphate + Geranyl diphosphate -> Farnesyl diphosphate + Diphosphate  (cytoplasm)
   Genes: ispA [b0421]

49. Undecaprenyl diphosphate synthase, EC 2.5.1, 2.5.1.31, 2.5.1.
   8 Isopentenyl diphosphate + Farnesyl diphosphate -> 8 Diphosphate + Undecaprenyl diphosphate  (cytoplasm)
   Genes: ispU [b0174]

50. Heme O synthase, EC 2.5.1.-
   H2O + Farnesyl diphosphate + Protoheme -> Diphosphate + Heme O  (cytoplasm)
   Genes: cyoE [b0428]

51. Octaprenyl pyrophosphate synthase, EC 2.5.1.90
   5 Isopentenyl diphosphate + Farnesyl diphosphate -> 5 Diphosphate + all-trans-Octaprenyl diphosphate  (cytoplasm)
   Genes: ispB [b3187]

52. Hydroxybenzoate octaprenyltransferase, EC 2.5.1.39
   4-Hydroxybenzoate + all-trans-Octaprenyl diphosphate -> 3-Octaprenyl-4-hydroxybenzoate + Diphosphate  (cytoplasm)
   Genes: ubiA [b4040]

53. Octaprenyl-hydroxybenzoate decarboxylase, EC 4.1.1.98
   3-Octaprenyl-4-hydroxybenzoate + H+ -> CO2 + 2-Octaprenylphenol  (cytoplasm)
   Genes: ubiD [b3843]

54. 2-Octaprenylphenol hydroxylase (anaerobic)
   3 H2O + 2 ATP + 2-Octaprenylphenol + NAD+ -> 2-Octaprenyl-6-hydroxyphenol + 3 H+ + 2 Phosphate + 2 ADP + NADH  (cytoplasm)

55. 2-octaprenyl-6-hydroxyphenol methylase, EC 2.1.1.222
   2-Octaprenyl-6-hydroxyphenol + S-Adenosyl-L-methionine -> 2-Octaprenyl-6-methoxyphenol + H+ + S-Adenosyl-L-homocysteine  (cytoplasm)
   Genes: ubiG [b2232]

56. 2-octaprenyl-6-methoxyphenol hydroxylase (NADPH)
   2-Octaprenyl-6-methoxyphenol + O2 + H+ + NADPH -> H2O + NADP+ + 2-Octaprenyl-6-methoxy-1,4-benzoquinol  (cytoplasm)
   Genes: ubiH [b2907]

57. 2-Octaprenyl-6-methoxy-benzoquinol methylase, EC 2.1.1.201
   S-Adenosyl-L-methionine + 2-Octaprenyl-6-methoxy-1,4-benzoquinol -> H+ + S-Adenosyl-L-homocysteine + 2-Octaprenyl-3-methyl-6-methoxy- 1,4-benzoquinol  (cytoplasm)
   Genes: ubiE [b3833]

58. 2-Octaprenyl-3-methyl-6-methoxy-1,4-benzoquinol hydroxylase (anaerobic)
   3 H2O + 2 ATP + NAD+ + 2-Octaprenyl-3-methyl-6-methoxy- 1,4-benzoquinol -> 3 H+ + 2 Phosphate + 2 ADP + NADH + 2-Octaprenyl-3-methyl-5-hydroxy-6-methoxy-1,4-benzoquinol  (cytoplasm)

59. 3-Dimethylubiquinonol 3-methyltransferase, EC 2.1.1.64
   S-Adenosyl-L-methionine + 2-Octaprenyl-3-methyl-5-hydroxy-6-methoxy-1,4-benzoquinol -> H+ + S-Adenosyl-L-homocysteine + Ubiquinol-8  (cytoplasm)
   Genes: ubiG [b2232]

60. 2-Octaprenyl-3-methyl-6-methoxy-1,4-benzoquinol hydroxylase (NADPHl)
   O2 + H+ + NADPH + 2-Octaprenyl-3-methyl-6-methoxy- 1,4-benzoquinol -> H2O + NADP+ + 2-Octaprenyl-3-methyl-5-hydroxy-6-methoxy-1,4-benzoquinol  (cytoplasm)
   Genes: ubiF [b0662]

61. 2-Octaprenylphenol hydroxylase (NADPH)
   O2 + H+ + 2-Octaprenylphenol + NADPH -> 2-Octaprenyl-6-hydroxyphenol + H2O + NADP+  (cytoplasm)
   Genes: ubiI [b2906]

62. 1,4-dihydroxy-2-naphthoate octaprenyltransferase, EC 2.5.1.74
   1,4-Dihydroxy-2-naphthoate + H+ + all-trans-Octaprenyl diphosphate -> CO2 + Diphosphate + 2-Demethylmenaquinol 8  (cytoplasm)
   Genes: menA [b3930]

63. S-adenosylmethione:2-demthylmenaquinole methyltransferase (menaquinone 8), EC 2.1.1.163
   S-Adenosyl-L-methionine + 2-Demethylmenaquinol 8 -> H+ + S-Adenosyl-L-homocysteine + Menaquinol 8  (cytoplasm)
   Genes: ubiE [b3833]

64. isopentenyl-diphosphate D-isomerase
   Isopentenyl diphosphate <-> Dimethylallyl diphosphate  (cytoplasm)
   Genes: idi [b2889]

65. 1-hydroxy-2-methyl-2-(E)-butenyl 4-diphosphate reductase (ipdp), EC 1.17.1.2
   1-hydroxy-2-methyl-2-(E)-butenyl 4-diphosphate + H+ + NADH -> Isopentenyl diphosphate + H2O + NAD+  (cytoplasm)
   Genes: ispH [b0029]

66. Pyridoxine 5'-phosphate synthase
   NAD+ + 1-deoxy-D-xylulose 5-phosphate + O-Phospho-4-hydroxy-L-threonine -> 2 H2O + CO2 + H+ + Phosphate + NADH + Pyridoxine 5'-phosphate  (cytoplasm)
   Genes: pdxJ [b2564] and pdxA [b0052]

67. Pyridoxine 5-phosphate phosphatase, EC 3.1.3.74
   H2O + Pyridoxine 5'-phosphate -> Pyridoxine + Phosphate  (cytoplasm)
   Genes: ybhA [b0766]

68. pyridoxine kinase, EC 2.7.1.35
   Pyridoxine + ATP -> H+ + ADP + Pyridoxine 5'-phosphate  (cytoplasm)
   Genes: pdxK [b2418]

69. pyridoxine 5'-phosphate oxidase, EC 1.4.3.5
   O2 + Pyridoxine 5'-phosphate -> Hydrogen peroxide + Pyridoxal 5'-phosphate  (cytoplasm)
   Genes: pdxH [b1638]

70. D-alanine transaminase
   D-Alanine + Pyridoxal 5'-phosphate -> Pyruvate + Pyridoxamine 5'-phosphate  (cytoplasm)
   Genes: glyA [b2551] or ltaE [b0870]

71. pyridoxamine 5'-phosphate oxidase, EC 1.4.3.5
   H2O + O2 + Pyridoxamine 5'-phosphate -> Hydrogen peroxide + Ammonium + Pyridoxal 5'-phosphate  (cytoplasm)
   Genes: pdxH [b1638]

72. alanine transaminase
   L-Alanine + Pyridoxal 5'-phosphate -> Pyruvate + Pyridoxamine 5'-phosphate  (cytoplasm)
   Genes: ltaE [b0870] or glyA [b2551]

73. hypothetical enyme, EC 3.1.3.74
   H2O + Pyridoxamine 5'-phosphate -> Phosphate + Pyridoxamine  (cytoplasm)

74. pyridoxamine kinase
   ATP + Pyridoxamine -> H+ + ADP + Pyridoxamine 5'-phosphate  (cytoplasm)
   Genes: pdxK [b2418]

75. Pyridoxal 5-phosphate phosphatase, EC 3.1.3.74
   H2O + Pyridoxal 5'-phosphate -> Pyridoxal + Phosphate  (cytoplasm)
   Genes: cof [b0446] or yigL [b3826] or ybhA [b0766] or umpH [b0675]

76. pyridoxal kinase, EC 2.7.1.35
   Pyridoxal + ATP -> H+ + ADP + Pyridoxal 5'-phosphate  (cytoplasm)
   Genes: pdxK [b2418] or pdxY [b1636]

77. pyridoxine 5'-phosphate oxidase (anaerboic
   NAD+ + Pyridoxine 5'-phosphate -> H+ + NADH + Pyridoxal 5'-phosphate  (cytoplasm)

78. thiazole phosphate synthesis
   H+ + ATP + NADPH + 1-deoxy-D-xylulose 5-phosphate + dehydroglycine + IscS with bound sulfur -> 2 H2O + CO2 + Diphosphate + AMP + 4-Methyl-5-(2-phosphoethyl)-thiazole + NADP+ + IscS sulfur acceptor protein  (cytoplasm)
   Genes: thiI [b0423] and thiH [b3990] and iscS [b2530] and thiF [b3992] and thiS [b4407]

79. ISC Cysteine desulfuration
   L-Cysteine + IscS sulfur acceptor protein -> L-Alanine + IscS with bound sulfur  (cytoplasm)
   Genes: iscS [b2530]

80. 8-amino-7-oxononanoate synthase, EC 2.3.1.47
   L-Alanine + Pimeloyl-[acyl-carrier protein] -> acyl carrier protein + 8-Amino-7-oxononanoate + CO2  (cytoplasm)
   Genes: bioF [b0776]

81. adenosylmethionine-8-amino-7-oxononanoate transaminase, EC 2.6.1.62
   S-Adenosyl-L-methionine + 8-Amino-7-oxononanoate <-> S-Adenosyl-4-methylthio-2-oxobutanoate + 7,8-Diaminononanoate  (cytoplasm)
   Genes: bioA [b0774]

82. dethiobiotin synthase, EC 6.3.3.3
   7,8-Diaminononanoate + CO2 + ATP -> Dethiobiotin + 3 H+ + Phosphate + ADP  (cytoplasm)
   Genes: bioD [b0778]

83. Biotin synthase
   S-Adenosyl-L-methionine + Dethiobiotin + [2Fe-2S] iron-sulfur cluster -> [2Fe-1S] desulfurated iron-sulfur cluster + H+ + Biotin + L-Methionine + dad__5  (cytoplasm)
   Genes: bioB [b0775]

84. ISC [2Fe-2S] regeneration
   [2Fe-1S] desulfurated iron-sulfur cluster + IscS with bound sulfur + IscU scaffold protein -> 4 H+ + IscS sulfur acceptor protein + iscu__2fe2s  (cytoplasm)
   Genes: iscU [b2529] and iscS [b2530]

85. ISC [2Fe-2S] Transfer
   4 H+ + iscu__2fe2s -> [2Fe-2S] iron-sulfur cluster + IscU scaffold protein  (cytoplasm)
   Genes: iscU [b2529] and iscA [b2528]

86. ISC [2Fe-2S] Synthesis
   2 Fe2+ + FADH2 + 2 IscS with bound sulfur + IscU scaffold protein -> 6 H+ + FAD + 2 IscS sulfur acceptor protein + iscu__2fe2s  (cytoplasm)
   Genes: iscS [b2530] and iscU [b2529]

87. ISC [2Fe-2S] Synthesis II
   2 Fe2+ + FADH2 + 2 IscS with bound sulfur + iscu__2fe2s -> 6 H+ + FAD + 2 IscS sulfur acceptor protein + iscu__2fe2s2  (cytoplasm)
   Genes: iscS [b2530] and iscU [b2529]

88. ISC [4Fe-4S] Reduction
   2 H+ + FADH2 + iscu__2fe2s2 -> FAD + iscu__4fe4s  (cytoplasm)
   Genes: iscU [b2529]

89. ISC [4Fe-4S] Transfer
   4 H+ + iscu__4fe4s -> [4Fe-4S] iron-sulfur cluster + IscU scaffold protein  (cytoplasm)
   Genes: iscU [b2529] and iscA [b2528]

90. iron-sulfur cluster damage (peroxide, spontaneous)
   Hydrogen peroxide + 2 H+ + 2 [4Fe-4S] iron-sulfur cluster -> 2 [3Fe-4S] damaged iron-sulfur cluster + 2 H2O + 2 Fe3+  (cytoplasm)
   Genes: none (spontaneous)

91. iron-sulfur cluster repair
   [3Fe-4S] damaged iron-sulfur cluster + Fe2+ -> [4Fe-4S] iron-sulfur cluster  (cytoplasm)
   Genes: ytfE [b4209]

92. iron-sulfur cluster damage (nitrous oxide, spontaneous)
   2 Nitric oxide + 2 H+ + 2 [4Fe-4S] iron-sulfur cluster -> 2 [3Fe-4S] damaged iron-sulfur cluster + H2O + Nitrous oxide + 2 Fe3+  (cytoplasm)
   Genes: none (spontaneous)

93. Fe(III) reduction
   2 Fe3+ + FADH2 -> 2 H+ + 2 Fe2+ + FAD  (cytoplasm)
   Genes: fre [b3844]

94. Ferrochelatase, EC 4.99.1.1
   Fe2+ + Protoporphyrin -> 2 H+ + Protoheme  (cytoplasm)
   Genes: hemH [b0475] or yfeX [b2431] or efeB [b1019]

95. sirohydrochlorin ferrochelatase
   Fe2+ + sirohydrochlorin -> 3 H+ + Siroheme  (cytoplasm)
   Genes: cysG [b3368]

96. SUF [2Fe-2S] Synthesis II
   H2O + 2 Fe2+ + ATP + FADH2 + sufbcd__2fe2s + 2 SufSE with bound sulfur -> 7 H+ + Phosphate + ADP + FAD + sufbcd__2fe2s2 + 2 SufSE sulfur acceptor complex  (cytoplasm)
   Genes: sufS [b1680] and sufB [b1683] and sufD [b1681] and sufC [b1682] and sufE [b1679]

97. SUF [4Fe-4S] Reduction
   2 H+ + FADH2 + sufbcd__2fe2s2 -> FAD + sufbcd__4fe4s  (cytoplasm)
   Genes: sufC [b1682] and sufD [b1681] and sufB [b1683]

98. SUF [4Fe-4S] Transfer
   4 H+ + sufbcd__4fe4s -> [4Fe-4S] iron-sulfur cluster + SufBCD scaffold complex  (cytoplasm)
   Genes: sufC [b1682] and sufD [b1681] and sufA [b1684] and sufB [b1683]

99. Lipoate synthase
   2 S-Adenosyl-L-methionine + H+ + [4Fe-4S] iron-sulfur cluster + NAD+ + octanoate (protein bound) -> 2 Fe2+ + [2Fe-2S] iron-sulfur cluster + 2 L-Methionine + NADH + 2 dad__5 + lipoate (protein bound)  (cytoplasm)
   Genes: lipA [b0628]

100. SUF [2Fe-2S] Synthesis
   H2O + 2 Fe2+ + ATP + FADH2 + SufBCD scaffold complex + 2 SufSE with bound sulfur -> 7 H+ + Phosphate + ADP + FAD + sufbcd__2fe2s + 2 SufSE sulfur acceptor complex  (cytoplasm)
   Genes: sufS [b1680] and sufB [b1683] and sufD [b1681] and sufC [b1682] and sufE [b1679]

101. SUF [2Fe-2S] Transfer
   4 H+ + sufbcd__2fe2s -> [2Fe-2S] iron-sulfur cluster + SufBCD scaffold complex  (cytoplasm)
   Genes: sufC [b1682] and sufD [b1681] and sufA [b1684] and sufB [b1683]

102. SUF [2Fe-2S] regeneration
   [2Fe-1S] desulfurated iron-sulfur cluster + H2O + ATP + SufBCD scaffold complex + SufSE with bound sulfur -> 5 H+ + Phosphate + ADP + sufbcd__2fe2s + SufSE sulfur acceptor complex  (cytoplasm)
   Genes: sufS [b1680] and sufE [b1679] and sufC [b1682] and sufD [b1681] and sufB [b1683]

103. SUF Cysteine desulfuration
   L-Cysteine + SufSE sulfur acceptor complex -> L-Alanine + SufSE with bound sulfur  (cytoplasm)
   Genes: sufS [b1680] and sufE [b1679]

104. 5'-deoxyadenosine nuclosidase
   H2O + dad__5 -> 5'-deoxyribose + Adenine  (cytoplasm)
   Genes: mtn [b0159]

105. MoaD sulfuration (nadh, assumed)
   NADH + IscS with bound sulfur + MoaD Protein with bound AMP -> AMP + NAD+ + IscS sulfur acceptor protein + MoaD Protein with thiocarboxylate  (cytoplasm)
   Genes: moaD [b0784] and iscS [b2530]

106. molybdopterin synthase
   Cu2+ + cyclic pyranopterin monophosphate + 2 MoaD Protein with thiocarboxylate -> 5 H+ + 2 MoaD Protein with carboxylate + molybdopterin  (cytoplasm)
   Genes: moaE [b0785] and moaD [b0784]

107. molybdopterin synthase sulfurylase
   H+ + ATP + MoaD Protein with carboxylate -> Diphosphate + MoaD Protein with bound AMP  (cytoplasm)
   Genes: moeB [b0826]